One subsystem of Generated by homology with MetaCyc database (JunGeng/Microbiota-D3), a genome-scale metabolic model of an organism or community that the file does not name: 3 reactions and 2 genes.

1. 1-deoxy-D-xylulose-5-phosphate synthase;1-deoxy-D-xylulose 5-phosphate synthase;1-deoxyxylulose-5-phosphate synthase, EC 2.2.1.7
   D-glyceraldehyde 3-phosphate + H+ + pyruvate -> CO2 + 1-deoxy-D-xylulose 5-phosphate  (system)
   Genes: WP_004609793.1

2. cysteine desulfurase;L-cysteine:[protein cysteine] sulfurtransferase
   L-cysteine + -Cys- -> L-alanine + C15812  (system)
   Genes: WP_004608706.1

3. cysteine desulfurtrase
   Adenylated-ThiS-Proteins + A(H2) + C15812 -> AMP + an oxidized electron carrier + -Cys- + 2 H+ + C-terminal Gly-NH-CH(2)-C(O)SH residue  (system)
   Genes: WP_004608706.1

Subsystem: thiazole biosynthesis II (aerobic bacteria)